One subsystem of BackhedF 2015 SID1 4M bin 20 (danielan49378-dotcom/spatial-dfba-microbiome), a genome-scale metabolic model of an organism or community that the file does not name: 60 reactions and 64 genes.
The model file names no subsystems; reactions are grouped by the subsystem or pathway that their identifiers have in BiGG, VMH, KEGG or MetaCyc, so a group may be only a fragment of its pathway.

1. Release of B12 by SIMPle Diffusion
   Adenosylcobalamin [cytosol] → Adenosylcobalamin [extracellular]

2. N-Acetyl-D-glucosamine transport via PEP:Pyr PTS
   N-acetyl-D-glucosamine [extracellular] + Phosphoenolpyruvate [cytosol] → N-acetyl-D-glucosamine 6-phosphate(2-) [cytosol] + Pyruvate [cytosol]
   Genes: BackhedF_2015__SID1_4M__bin.20.fa.RAST.CDS.433 and BackhedF_2015__SID1_4M__bin.20.fa.RAST.CDS.432

3. Arbutin transport via PEP:Pyr PTS
   Arbutin [extracellular] + Phosphoenolpyruvate [cytosol] → Arbutin 6-phosphate [cytosol] + Pyruvate [cytosol]
   Genes: BackhedF_2015__SID1_4M__bin.20.fa.RAST.CDS.433 and BackhedF_2015__SID1_4M__bin.20.fa.RAST.CDS.1248 and BackhedF_2015__SID1_4M__bin.20.fa.RAST.CDS.1248 and BackhedF_2015__SID1_4M__bin.20.fa.RAST.CDS.432 and BackhedF_2015__SID1_4M__bin.20.fa.RAST.CDS.1248

4. D-fructose transport via PEP:Pyr PTS
   D-Fructose [extracellular] + Phosphoenolpyruvate [cytosol] → D-Fructose 1-phosphate [cytosol] + Pyruvate [cytosol]
   Genes: BackhedF_2015__SID1_4M__bin.20.fa.RAST.CDS.432 and BackhedF_2015__SID1_4M__bin.20.fa.RAST.CDS.433

5. Galactitol transport via PEP:Pyr PTS
   Galactitol [extracellular] + Phosphoenolpyruvate [cytosol] → Galactitol 1-phosphate [cytosol] + Pyruvate [cytosol]
   Genes: BackhedF_2015__SID1_4M__bin.20.fa.RAST.CDS.433 and BackhedF_2015__SID1_4M__bin.20.fa.RAST.CDS.432

6. D-glucosamine transport via PEP:Pyr PTS
   D-Glucosamine [extracellular] + Phosphoenolpyruvate [cytosol] → D-Glucosamine 6-phosphate [cytosol] + Pyruvate [cytosol]
   Genes: BackhedF_2015__SID1_4M__bin.20.fa.RAST.CDS.432 and BackhedF_2015__SID1_4M__bin.20.fa.RAST.CDS.433

7. D-glucose transport via PEP:Pyr PTS
   D-glucose [extracellular] + Phosphoenolpyruvate [cytosol] → D-Glucose 6-phosphate [cytosol] + Pyruvate [cytosol]
   Genes: BackhedF_2015__SID1_4M__bin.20.fa.RAST.CDS.433 and BackhedF_2015__SID1_4M__bin.20.fa.RAST.CDS.432

8. Heme transport via ABC system, EC 3.6.3.41
   ATP-energy [cytosol] + H2O [cytosol] + Protoheme [extracellular] → ADP [cytosol] + H+ [cytosol] + Protoheme [cytosol] + phosphate [cytosol]

9. Maltose transport via PEP:Pyr PTS
   Maltose [extracellular] + Phosphoenolpyruvate [cytosol] → Maltose 6-phosphate [cytosol] + Pyruvate [cytosol]
   Genes: BackhedF_2015__SID1_4M__bin.20.fa.RAST.CDS.433 and BackhedF_2015__SID1_4M__bin.20.fa.RAST.CDS.432

10. D-mannose transport via PEP:Pyr PTS
   D-Mannose [extracellular] + Phosphoenolpyruvate [cytosol] → D-Mannose 6-phosphate [cytosol] + Pyruvate [cytosol]
   Genes: BackhedF_2015__SID1_4M__bin.20.fa.RAST.CDS.433 and BackhedF_2015__SID1_4M__bin.20.fa.RAST.CDS.432

11. Mannitol transport via PEP:Pyr PTS
   D-Mannitol [extracellular] + Phosphoenolpyruvate [cytosol] → D-Mannitol 1-phosphate [cytosol] + Pyruvate [cytosol]
   Genes: BackhedF_2015__SID1_4M__bin.20.fa.RAST.CDS.433 and BackhedF_2015__SID1_4M__bin.20.fa.RAST.CDS.432

12. Salicin transport via PEP:Pyr PTS
   Phosphoenolpyruvate [cytosol] + Salicin [extracellular] → Pyruvate [cytosol] + Salicin 6-phosphate [cytosol]
   Genes: BackhedF_2015__SID1_4M__bin.20.fa.RAST.CDS.1248 and BackhedF_2015__SID1_4M__bin.20.fa.RAST.CDS.432 and BackhedF_2015__SID1_4M__bin.20.fa.RAST.CDS.1248 and BackhedF_2015__SID1_4M__bin.20.fa.RAST.CDS.1248 and BackhedF_2015__SID1_4M__bin.20.fa.RAST.CDS.433

13. Sucrose transport via PEP:Pyr PTS
   Phosphoenolpyruvate [cytosol] + Sucrose [extracellular] → Pyruvate [cytosol] + Sucrose 6-phosphate [cytosol]
   Genes: BackhedF_2015__SID1_4M__bin.20.fa.RAST.CDS.433 and BackhedF_2015__SID1_4M__bin.20.fa.RAST.CDS.432

14. Trehalose transport via PEP:Pyr PTS, EC 2.7.1.69
   Phosphoenolpyruvate [cytosol] + Trehalose [extracellular] → Pyruvate [cytosol] + Alpha,alpha-Trehalose 6-phosphate [cytosol]
   Genes: BackhedF_2015__SID1_4M__bin.20.fa.RAST.CDS.433 and BackhedF_2015__SID1_4M__bin.20.fa.RAST.CDS.432

15. L-arabinose transport via ABC system, EC 3.6.3.17
   L-arabinose [extracellular] + ATP-energy [cytosol] + H2O [cytosol] → ADP [cytosol] + L-arabinose [cytosol] + H+ [cytosol] + phosphate [cytosol]
   Genes: ((BackhedF_2015__SID1_4M__bin.20.fa.RAST.CDS.1089 or BackhedF_2015__SID1_4M__bin.20.fa.RAST.CDS.868) and (BackhedF_2015__SID1_4M__bin.20.fa.RAST.CDS.873 or BackhedF_2015__SID1_4M__bin.20.fa.RAST.CDS.871 or BackhedF_2015__SID1_4M__bin.20.fa.RAST.CDS.866 or BackhedF_2015__SID1_4M__bin.20.fa.RAST.CDS.947 or BackhedF_2015__SID1_4M__bin.20.fa.RAST.CDS.874) and (BackhedF_2015__SID1_4M__bin.20.fa.RAST.CDS.867 or BackhedF_2015__SID1_4M__bin.20.fa.RAST.CDS.1090 or BackhedF_2015__SID1_4M__bin.20.fa.RAST.CDS.875 or BackhedF_2015__SID1_4M__bin.20.fa.RAST.CDS.763)) or BackhedF_2015__SID1_4M__bin.20.fa.RAST.CDS.1850 or BackhedF_2015__SID1_4M__bin.20.fa.RAST.CDS.1851 or BackhedF_2015__SID1_4M__bin.20.fa.RAST.CDS.1852

16. L-arabinose transport via proton symport
   L-arabinose [extracellular] + H+ [extracellular] ⇌ L-arabinose [cytosol] + H+ [cytosol]
   Genes: BackhedF_2015__SID1_4M__bin.20.fa.RAST.CDS.1051 or BackhedF_2015__SID1_4M__bin.20.fa.RAST.CDS.1049

17. D-glucose transport via ABC system, EC 3.6.3.17
   ATP-energy [cytosol] + D-glucose [extracellular] + H2O [cytosol] → ADP [cytosol] + D-glucose [cytosol] + H+ [cytosol] + phosphate [cytosol]
   Genes: (BackhedF_2015__SID1_4M__bin.20.fa.RAST.CDS.1089 or BackhedF_2015__SID1_4M__bin.20.fa.RAST.CDS.868) and (BackhedF_2015__SID1_4M__bin.20.fa.RAST.CDS.874 or BackhedF_2015__SID1_4M__bin.20.fa.RAST.CDS.947 or BackhedF_2015__SID1_4M__bin.20.fa.RAST.CDS.866 or BackhedF_2015__SID1_4M__bin.20.fa.RAST.CDS.871 or BackhedF_2015__SID1_4M__bin.20.fa.RAST.CDS.873) and (BackhedF_2015__SID1_4M__bin.20.fa.RAST.CDS.1090 or BackhedF_2015__SID1_4M__bin.20.fa.RAST.CDS.875 or BackhedF_2015__SID1_4M__bin.20.fa.RAST.CDS.763 or BackhedF_2015__SID1_4M__bin.20.fa.RAST.CDS.867)

18. Maltohexaose transport via ABC system
   ATP-energy [cytosol] + H2O [cytosol] + Maltohexaose [extracellular] → ADP [cytosol] + H+ [cytosol] + Maltohexaose [cytosol] + phosphate [cytosol]
   Genes: BackhedF_2015__SID1_4M__bin.20.fa.RAST.CDS.764 or BackhedF_2015__SID1_4M__bin.20.fa.RAST.CDS.849 or (BackhedF_2015__SID1_4M__bin.20.fa.RAST.CDS.762 or BackhedF_2015__SID1_4M__bin.20.fa.RAST.CDS.446)

19. Maltotriose transport via ABC system, EC 3.6.3
   ATP-energy [cytosol] + H2O [cytosol] + Maltotriose [extracellular] → ADP [cytosol] + H+ [cytosol] + Maltotriose [cytosol] + phosphate [cytosol]
   Genes: (BackhedF_2015__SID1_4M__bin.20.fa.RAST.CDS.446 or BackhedF_2015__SID1_4M__bin.20.fa.RAST.CDS.762) and BackhedF_2015__SID1_4M__bin.20.fa.RAST.CDS.849 and BackhedF_2015__SID1_4M__bin.20.fa.RAST.CDS.764

20. Maltose transport via ABC system, EC 3.6.3.19
   ATP-energy [cytosol] + H2O [cytosol] + Maltose [extracellular] → ADP [cytosol] + H+ [cytosol] + Maltose [cytosol] + phosphate [cytosol]
   Genes: BackhedF_2015__SID1_4M__bin.20.fa.RAST.CDS.849 or ((BackhedF_2015__SID1_4M__bin.20.fa.RAST.CDS.868 or BackhedF_2015__SID1_4M__bin.20.fa.RAST.CDS.1089) and (BackhedF_2015__SID1_4M__bin.20.fa.RAST.CDS.867 or BackhedF_2015__SID1_4M__bin.20.fa.RAST.CDS.763 or BackhedF_2015__SID1_4M__bin.20.fa.RAST.CDS.875 or BackhedF_2015__SID1_4M__bin.20.fa.RAST.CDS.1090) and (BackhedF_2015__SID1_4M__bin.20.fa.RAST.CDS.874 or BackhedF_2015__SID1_4M__bin.20.fa.RAST.CDS.947 or BackhedF_2015__SID1_4M__bin.20.fa.RAST.CDS.866 or BackhedF_2015__SID1_4M__bin.20.fa.RAST.CDS.871 or BackhedF_2015__SID1_4M__bin.20.fa.RAST.CDS.873)) or BackhedF_2015__SID1_4M__bin.20.fa.RAST.CDS.151 or ((BackhedF_2015__SID1_4M__bin.20.fa.RAST.CDS.446 or BackhedF_2015__SID1_4M__bin.20.fa.RAST.CDS.762) and BackhedF_2015__SID1_4M__bin.20.fa.RAST.CDS.764)

21. Manganese transport in via proton symport
   H+ [extracellular] + Mn2+ [extracellular] → H+ [cytosol] + Mn2+ [cytosol]
   Genes: BackhedF_2015__SID1_4M__bin.20.fa.RAST.CDS.1039

22. Phosphate transport via ABC system, EC 3.6.3.27
   ATP-energy [cytosol] + H2O [cytosol] + phosphate [extracellular] → ADP [cytosol] + H+ [cytosol] + 2 phosphate [cytosol]
   Genes: BackhedF_2015__SID1_4M__bin.20.fa.RAST.CDS.1665 and BackhedF_2015__SID1_4M__bin.20.fa.RAST.CDS.1666 and BackhedF_2015__SID1_4M__bin.20.fa.RAST.CDS.1668 and BackhedF_2015__SID1_4M__bin.20.fa.RAST.CDS.1667

23. Taurine transport via ABC system, EC 3.6.3.36
   ATP-energy [cytosol] + H2O [cytosol] + Taurine [extracellular] → ADP [cytosol] + H+ [cytosol] + phosphate [cytosol] + Taurine [cytosol]
   Genes: BackhedF_2015__SID1_4M__bin.20.fa.RAST.CDS.1015

24. Thiamine transport via ABC system
   ATP-energy [cytosol] + H2O [cytosol] + Thiamin [extracellular] → ADP [cytosol] + H+ [cytosol] + phosphate [cytosol] + Thiamin [cytosol]
   Genes: BackhedF_2015__SID1_4M__bin.20.fa.RAST.CDS.1227 or (BackhedF_2015__SID1_4M__bin.20.fa.RAST.CDS.890 and BackhedF_2015__SID1_4M__bin.20.fa.RAST.CDS.889)

25. L-tryptophan reversible transport via proton symport
   H+ [extracellular] + L-tryptophan [extracellular] ⇌ H+ [cytosol] + L-tryptophan [cytosol]
   Genes: BackhedF_2015__SID1_4M__bin.20.fa.RAST.CDS.956

26. Glucuronate transport in via proton symport
   D-glucuronate [extracellular] + H+ [extracellular] ⇌ D-glucuronate [cytosol] + H+ [cytosol]

27. Lactose transport via ABC system (import)
   ATP-energy [cytosol] + H2O [cytosol] + Lactose [extracellular] → ADP [cytosol] + H+ [cytosol] + Lactose [cytosol] + phosphate [cytosol]
   Genes: BackhedF_2015__SID1_4M__bin.20.fa.RAST.CDS.151

28. Melibiose transport via ABC system (import)
   ATP-energy [cytosol] + H2O [cytosol] + Melibiose [extracellular] → ADP [cytosol] + H+ [cytosol] + Melibiose [cytosol] + phosphate [cytosol]

29. L-asparagine reversible transport via proton symport
   L-asparagine [extracellular] + H+ [extracellular] ⇌ L-asparagine [cytosol] + H+ [cytosol]

30. Cadmium transport out via ABC system, EC 3.6.3.3, 3.6.3.46
   ATP-energy [cytosol] + Cadmium [cytosol] + H2O [cytosol] → ADP [cytosol] + Cadmium [extracellular] + H+ [cytosol] + phosphate [cytosol]
   Genes: BackhedF_2015__SID1_4M__bin.20.fa.RAST.CDS.430 or BackhedF_2015__SID1_4M__bin.20.fa.RAST.CDS.329 or BackhedF_2015__SID1_4M__bin.20.fa.RAST.CDS.925

31. Cobalt transport in/out via permease (no H+)
   Co2+ [cytosol] ⇌ Co2+ [extracellular]
   Genes: BackhedF_2015__SID1_4M__bin.20.fa.RAST.CDS.1915

32. Iron (III) transport via ABC system, EC 3.6.3.30
   ATP-energy [cytosol] + Fe3+ [extracellular] + H2O [cytosol] → ADP [cytosol] + Fe3+ [cytosol] + H+ [cytosol] + phosphate [cytosol]

33. Glycyl-L-tyrosine transport via ABC system
   ATP-energy [cytosol] + Glycyl-L-tyrosine [extracellular] + H2O [cytosol] → ADP [cytosol] + Glycyl-L-tyrosine [cytosol] + H+ [cytosol] + phosphate [cytosol]
   Genes: BackhedF_2015__SID1_4M__bin.20.fa.RAST.CDS.1696 or BackhedF_2015__SID1_4M__bin.20.fa.RAST.CDS.170 or (BackhedF_2015__SID1_4M__bin.20.fa.RAST.CDS.1545 or BackhedF_2015__SID1_4M__bin.20.fa.RAST.CDS.1295 or BackhedF_2015__SID1_4M__bin.20.fa.RAST.CDS.226)

34. L-isoleucine reversible transport via proton symport
   H+ [extracellular] + L-isoleucine [extracellular] ⇌ H+ [cytosol] + L-isoleucine [cytosol]
   Genes: BackhedF_2015__SID1_4M__bin.20.fa.RAST.CDS.648 or BackhedF_2015__SID1_4M__bin.20.fa.RAST.CDS.33

35. L-leucine reversible transport via proton symport
   H+ [extracellular] + L-leucine [extracellular] ⇌ H+ [cytosol] + L-leucine [cytosol]
   Genes: BackhedF_2015__SID1_4M__bin.20.fa.RAST.CDS.648 or BackhedF_2015__SID1_4M__bin.20.fa.RAST.CDS.33

36. D-methionine transport via ABC system
   ATP-energy [cytosol] + H2O [cytosol] + D-Methionine [extracellular] → ADP [cytosol] + H+ [cytosol] + D-Methionine [cytosol] + phosphate [cytosol]
   Genes: BackhedF_2015__SID1_4M__bin.20.fa.RAST.CDS.102 and BackhedF_2015__SID1_4M__bin.20.fa.RAST.CDS.104

37. L-methionine S-oxide transport via ABC system
   ATP-energy [cytosol] + H2O [cytosol] + L-Methionine Sulfoxide [extracellular] → ADP [cytosol] + H+ [cytosol] + L-Methionine Sulfoxide [cytosol] + phosphate [cytosol]
   Genes: BackhedF_2015__SID1_4M__bin.20.fa.RAST.CDS.104 and BackhedF_2015__SID1_4M__bin.20.fa.RAST.CDS.102

38. L-methionine R-oxide transport via ABC system
   ATP-energy [cytosol] + H2O [cytosol] + L-methionine-R-sulfoxide [extracellular] → ADP [cytosol] + H+ [cytosol] + L-methionine-R-sulfoxide [cytosol] + phosphate [cytosol]
   Genes: BackhedF_2015__SID1_4M__bin.20.fa.RAST.CDS.102 and BackhedF_2015__SID1_4M__bin.20.fa.RAST.CDS.104

39. L-methionine transport via ABC system
   ATP-energy [cytosol] + H2O [cytosol] + L-methionine [extracellular] → ADP [cytosol] + H+ [cytosol] + L-methionine [cytosol] + phosphate [cytosol]
   Genes: BackhedF_2015__SID1_4M__bin.20.fa.RAST.CDS.104 and BackhedF_2015__SID1_4M__bin.20.fa.RAST.CDS.102

40. Sulfate transport in via proton symport
   H+ [extracellular] + Sulfate [extracellular] ⇌ H+ [cytosol] + Sulfate [cytosol]

41. L-valine reversible transport via proton symport
   H+ [extracellular] + L-valine [extracellular] ⇌ H+ [cytosol] + L-valine [cytosol]
   Genes: BackhedF_2015__SID1_4M__bin.20.fa.RAST.CDS.648 or BackhedF_2015__SID1_4M__bin.20.fa.RAST.CDS.33

42. L-histidine reversible transport via proton symport
   H+ [extracellular] + L-histidine [extracellular] ⇌ H+ [cytosol] + L-histidine [cytosol]

43. L-phenylalanine reversible transport via proton symport
   H+ [extracellular] + L-phenylalanine [extracellular] ⇌ H+ [cytosol] + L-phenylalanine [cytosol]
   Genes: BackhedF_2015__SID1_4M__bin.20.fa.RAST.CDS.956

44. L-tyrosine reversible transport via proton symport
   H+ [extracellular] + L-tyrosine [extracellular] ⇌ H+ [cytosol] + L-tyrosine [cytosol]
   Genes: BackhedF_2015__SID1_4M__bin.20.fa.RAST.CDS.956

45. D-galactose transport via ABC system, EC 3.6.3.17
   ATP-energy [cytosol] + D-Galactose [extracellular] + H2O [cytosol] → ADP [cytosol] + D-Galactose [cytosol] + H+ [cytosol] + phosphate [cytosol]

46. L-isoleucine transport via ABC system
   ATP-energy [cytosol] + H2O [cytosol] + L-isoleucine [extracellular] → ADP [cytosol] + H+ [cytosol] + L-isoleucine [cytosol] + phosphate [cytosol]
   Genes: (BackhedF_2015__SID1_4M__bin.20.fa.RAST.CDS.1656 or BackhedF_2015__SID1_4M__bin.20.fa.RAST.CDS.782) or (BackhedF_2015__SID1_4M__bin.20.fa.RAST.CDS.1657 or BackhedF_2015__SID1_4M__bin.20.fa.RAST.CDS.778 or BackhedF_2015__SID1_4M__bin.20.fa.RAST.CDS.1658) or (BackhedF_2015__SID1_4M__bin.20.fa.RAST.CDS.780 or BackhedF_2015__SID1_4M__bin.20.fa.RAST.CDS.1654) or (BackhedF_2015__SID1_4M__bin.20.fa.RAST.CDS.781 or BackhedF_2015__SID1_4M__bin.20.fa.RAST.CDS.1655) or (BackhedF_2015__SID1_4M__bin.20.fa.RAST.CDS.1653 or BackhedF_2015__SID1_4M__bin.20.fa.RAST.CDS.779)

47. L-leucine transport via ABC system
   ATP-energy [cytosol] + H2O [cytosol] + L-leucine [extracellular] → ADP [cytosol] + H+ [cytosol] + L-leucine [cytosol] + phosphate [cytosol]
   Genes: (BackhedF_2015__SID1_4M__bin.20.fa.RAST.CDS.1656 or BackhedF_2015__SID1_4M__bin.20.fa.RAST.CDS.782) or (BackhedF_2015__SID1_4M__bin.20.fa.RAST.CDS.1658 or BackhedF_2015__SID1_4M__bin.20.fa.RAST.CDS.778 or BackhedF_2015__SID1_4M__bin.20.fa.RAST.CDS.1657) or (BackhedF_2015__SID1_4M__bin.20.fa.RAST.CDS.780 or BackhedF_2015__SID1_4M__bin.20.fa.RAST.CDS.1654) or (BackhedF_2015__SID1_4M__bin.20.fa.RAST.CDS.1655 or BackhedF_2015__SID1_4M__bin.20.fa.RAST.CDS.781) or (BackhedF_2015__SID1_4M__bin.20.fa.RAST.CDS.779 or BackhedF_2015__SID1_4M__bin.20.fa.RAST.CDS.1653)

48. Octadecanoate transport via proton symport
   H+ [extracellular] + Octadecanoate (n-C18:0) [extracellular] → H+ [cytosol] + Octadecanoate (n-C18:0) [cytosol]

49. D-ribose transport via ABC system, EC 3.6.3.17
   ATP-energy [cytosol] + H2O [cytosol] + D-ribose [extracellular] → ADP [cytosol] + H+ [cytosol] + phosphate [cytosol] + D-ribose [cytosol]
   Genes: BackhedF_2015__SID1_4M__bin.20.fa.RAST.CDS.1520

50. L-valine transport via ABC system
   ATP-energy [cytosol] + H2O [cytosol] + L-valine [extracellular] → ADP [cytosol] + H+ [cytosol] + phosphate [cytosol] + L-valine [cytosol]
   Genes: (BackhedF_2015__SID1_4M__bin.20.fa.RAST.CDS.1656 or BackhedF_2015__SID1_4M__bin.20.fa.RAST.CDS.782) or (BackhedF_2015__SID1_4M__bin.20.fa.RAST.CDS.1658 or BackhedF_2015__SID1_4M__bin.20.fa.RAST.CDS.1657 or BackhedF_2015__SID1_4M__bin.20.fa.RAST.CDS.778) or (BackhedF_2015__SID1_4M__bin.20.fa.RAST.CDS.780 or BackhedF_2015__SID1_4M__bin.20.fa.RAST.CDS.1654) or (BackhedF_2015__SID1_4M__bin.20.fa.RAST.CDS.1655 or BackhedF_2015__SID1_4M__bin.20.fa.RAST.CDS.781) or (BackhedF_2015__SID1_4M__bin.20.fa.RAST.CDS.1653 or BackhedF_2015__SID1_4M__bin.20.fa.RAST.CDS.779)

51. D-xylose transport via ABC system
   ATP-energy [cytosol] + H2O [cytosol] + Aldehydo-D-xylose [extracellular] → ADP [cytosol] + H+ [cytosol] + phosphate [cytosol] + Aldehydo-D-xylose [cytosol]

52. Mannose transport via ABC transporter
   ATP-energy [cytosol] + H2O [cytosol] + D-Mannose [extracellular] → ADP [cytosol] + H+ [cytosol] + D-Mannose [cytosol] + phosphate [cytosol]

53. Gly-Cys ABC transporter
   ATP-energy [cytosol] + Gly-Cys [extracellular] + H2O [cytosol] → ADP [cytosol] + Gly-Cys [cytosol] + H+ [cytosol] + phosphate [cytosol]
   Genes: BackhedF_2015__SID1_4M__bin.20.fa.RAST.CDS.1696 or BackhedF_2015__SID1_4M__bin.20.fa.RAST.CDS.170 or (BackhedF_2015__SID1_4M__bin.20.fa.RAST.CDS.226 or BackhedF_2015__SID1_4M__bin.20.fa.RAST.CDS.1295 or BackhedF_2015__SID1_4M__bin.20.fa.RAST.CDS.1545)

54. Mannotriose transport via ABC transporter
   ATP-energy [cytosol] + H2O [cytosol] + Mannotriose (beta-1,4) [extracellular] → ADP [cytosol] + H+ [cytosol] + Mannotriose (beta-1,4) [cytosol] + phosphate [cytosol]

55. Copper transport via ABC system, EC 3.6.3.4
   ATP-energy [cytosol] + Cu2+ [extracellular] + H2O [cytosol] → ADP [cytosol] + Cu2+ [cytosol] + H+ [cytosol] + phosphate [cytosol]
   Genes: BackhedF_2015__SID1_4M__bin.20.fa.RAST.CDS.329 or BackhedF_2015__SID1_4M__bin.20.fa.RAST.CDS.925 or BackhedF_2015__SID1_4M__bin.20.fa.RAST.CDS.430

56. Copper export via ATPase, EC 3.6.3, 3.6.3.4
   ATP-energy [cytosol] + Cu2+ [cytosol] + H2O [cytosol] → ADP [cytosol] + Cu2+ [extracellular] + H+ [cytosol] + phosphate [cytosol]
   Genes: BackhedF_2015__SID1_4M__bin.20.fa.RAST.CDS.430 or BackhedF_2015__SID1_4M__bin.20.fa.RAST.CDS.925 or BackhedF_2015__SID1_4M__bin.20.fa.RAST.CDS.329

57. Magnesium transport via ABC system, EC 3.6.3.2
   ATP-energy [cytosol] + H2O [cytosol] + Magnesium (Mg2+) [extracellular] → ADP [cytosol] + H+ [cytosol] + Magnesium (Mg2+) [cytosol] + phosphate [cytosol]

58. Magnesium transport in/out via permease (no H+)
   Magnesium (Mg2+) [cytosol] ⇌ Magnesium (Mg2+) [extracellular]
   Genes: BackhedF_2015__SID1_4M__bin.20.fa.RAST.CDS.1915

59. Zinc transport via ABC system, EC 3.6.3.5
   ATP-energy [cytosol] + H2O [cytosol] + Zinc [extracellular] → ADP [cytosol] + H+ [cytosol] + phosphate [cytosol] + Zinc [cytosol]
   Genes: BackhedF_2015__SID1_4M__bin.20.fa.RAST.CDS.712 and BackhedF_2015__SID1_4M__bin.20.fa.RAST.CDS.713 and (BackhedF_2015__SID1_4M__bin.20.fa.RAST.CDS.714 or BackhedF_2015__SID1_4M__bin.20.fa.RAST.CDS.1560)

60. Zinc (II) Ion Transport (Antiport)
   H+ [extracellular] + Potassium [extracellular] + Zinc [cytosol] ⇌ H+ [cytosol] + Potassium [cytosol] + Zinc [extracellular]
   Genes: BackhedF_2015__SID1_4M__bin.20.fa.RAST.CDS.126

Subsystem: Transport